One subsystem of SRR9222180.asm1 (Gibbons-Lab/2021_microbiome_course_data), a genome-scale metabolic model of an organism or community that the file does not name: 4 reactions.
The model file names no subsystems; reactions are grouped by the subsystem or pathway that their identifiers have in BiGG, VMH, KEGG or MetaCyc, so a group may be only a fragment of its pathway.

- Acetamide [extracellular space] -> Acetamide [cytosol]. Acetamide transport, extracellular, no gene assigned.
- Biotin [cytosol] <-> Biotin [extracellular space]. Release of biotin across the basolatral membrane, no gene assigned.
- 2,3-diaminopropionate [extracellular space] -> 2,3-diaminopropionate [cytosol]. D23APt, no gene assigned.
- 2,3-Dihydroxybenzoate [cytosol] + H+ [cytosol] -> 2,3-dihydroxybenzoate [extracellular space]. DH23t, no gene assigned.

Subsystem: Transport of unknown mechanism